Prevotella copri CB7 DSM 18205 (petemeng/metagenomics-best-practices): genome-scale metabolic model of Segatella copri DSM 18205
File Prevotella_copri.xml.gz in the GitHub repository petemeng/metagenomics-best-practices.

The model has 2059 reactions, 1743 metabolites and 1019 genes. Metabolites by compartment: cytosol 863, extracellular space 440, periplasm 440.
The model file names no subsystems; reactions are grouped by the subsystem or pathway that their identifiers have in BiGG, VMH, KEGG or MetaCyc, so a group may be only a fragment of its pathway.

Subsystems (reactions, genes):
- Transport, periplasmatic: 452, 0
- Exchange and demand reactions: 443, 0
- Drug metabolism: 174, 10
- Glycerophospholipid metabolism: 109, 25
- Cofactor and Prosthetic Group Biosynthesis: 88, 119
- Fatty acid synthesis: 85, 20
- Nucleotide Salvage Pathway: 53, 48
- Cell Envelope Biosynthesis: 52, 58
- Transport, Outer Membrane Porin: 47, 0
- Alternate Carbon Metabolism: 44, 89
- Transport, Inner Membrane: 42, 0
- Lipopolysaccharide Biosynthesis / Recycling: 27, 21
- Arginine and proline metabolism: 23, 43
- Purine and Pyrimidine Biosynthesis: 21, 48
- Valine, leucine, and isoleucine metabolism: 20, 24
- Glycolysis / Gluconeogenesis: 20, 32
- Tyrosine, Tryptophan, and Phenylalanine Metabolism: 19, 31
- Nucleotide interconversion: 18, 18
- Folate Metabolism: 15, 22
- Peptide metabolism: 15, 6
- Citric Acid Cycle: 14, 20
- Histidine metabolism: 11, 16
- Pentose phosphate pathway: 11, 19
- Transport: 10, 0
- Cell wall biosynthesis: 10, 4
- Alanine and Aspartate Metabolism: 9, 26
- Threonine and Lysine Metabolism: 9, 18
- Oxidative Phosphorylation: 9, 8
- Transport, Outer Membrane: 8, 0
- Methionine and cysteine metabolism: 8, 21
- Methionine Metabolism: 8, 15
- Exchange/demand reaction: 8, 204
- Inorganic Ion Transport and Metabolism: 8, 0
- Reactions with no subsystem: 8, 10
- Pyruvate metabolism: 7, 14
- NAD Metabolism: 6, 14
- Glycine, serine, alanine, and threonine metabolism: 5, 10
- Starch and sucrose metabolism: 5, 12
- Terpenoid backbone biosynthesis: 5, 4
- Glutamate metabolism: 5, 15
- Pentose and glucuronate interconversions: 4, 12
- Membrane Lipid Metabolism: 4, 8
- Ubiquinone and other terpenoid-quinone biosynthesis: 4, 6
- Cysteine Metabolism: 4, 10
- Lipopolysaccharide biosynthesis: 4, 8
- Glycine and Serine Metabolism: 4, 8
- Anaplerotic Reactions: 4, 3
- Aminosugar metabolism: 4, 9
- Lysine metabolism: 3, 2
- Amino Acid Metabolism: 3, 10
- Nucleotide Metabolism: 3, 6
- Sulfur metabolism: 3, 4
- Glyoxylate and dicarboxylate metabolism: 3, 2
- Folate biosynthesis: 3, 6
- COA SYNTHESIS: 3, 6
- Fructose and mannose metabolism: 3, 7
- Galactose metabolism: 3, 4
- Citrate cycle (TCA cycle): 3, 2
- TETRAHYDROBIOPTERIN METABOLISM: 3, 2
- Purine catabolism: 2, 4
- Phenylalanine, tyrosine and tryptophan biosynthesis: 2, 6
- Plant polysaccharide degradation: 2, 2
- Respiration: 2, 0
- Biotin metabolism: 2, 2
- Riboflavin metabolism: 2, 4
- Purine synthesis: 2, 4
- Transport, extracellular: 2, 6
- Propanoate metabolism: 2, 4
- Peptidoglycan Metabolism: 2, 4
- Tryptophan metabolism: 2, 4
- Aminosugars metabolism: 2, 4
- Pyrimidine metabolism: 2, 5
- Valine, leucine and isoleucine degradation: 2, 0
- Aminobenzoate degradation: 1, 2
- Energy Production and Conversion: 1, 4
- UREA CYCLE: 1, 2
- Thiamine metabolism: 1, 2
- Cysteine and methionine metabolism: 1, 6
- Peptidoglycan biosynthesis: 1, 1
- Benzoate degradation: 1, 2
- Purine metabolism: 1, 4
- Pyrimidine catabolism: 1, 2
- Fatty Acid Degradation: 1, 6
- Fatty acid activation: 1, 6
- Alternate Carbon and Nitrogen source, Dipeptide Metabolism: 1, 6
- Nitrogen metabolism: 1, 2
- Amino acids and related molecules: 1, 2
- Phenylalanine metabolism: 1, 2
- Tyrosine metabolism: 1, 2
- Inositol phosphate metabolism: 1, 2
- Nucleotides and nucleic acids: 1, 2
- Vitamin B2 metabolism: 1, 6
- Pyrimidine synthesis: 1, 2
- TCA cycle: 1, 2
- Gluconeogenesis: 1, 0
- Vitamin B6 metabolism: 1, 2
- Central Metabolism: 1, 2
- CoA Biosynthesis: 1, 2
- Raffinose Metabolism: 1, 4
- Cofactor and Prosthetic Group Metabolism: 1, 2
- Ubiquinone Biosynthesis: 1, 2
- Glycine, serine and threonine metabolism: 1, 1
- Vitamins and Cofactor Biosynthesis: 1, 1
- Cholesterol metabolism: 1, 1
- N-Glycan biosynthesis: 1, 2
- Cofactor Metabolism: 1, 0
- Butanoate metabolism: 1, 0
- Cell wall: 1, 1

Biomass reaction biomass525: 0.0078094 acyl carrier protein + 0.092476 Peptidoglycan polymer (n subunits) + 0.50006 L-alanine + 0.0078094 S-Adenosyl-L-methionine + 0.28827 L-arginine + 0.23468 L-asparagine + 0.23468 L-aspartate + 40.1701 ATP + 0.0078094 calcium(2+) + 0.0078094 Chloride + 0.0078094 Coenzyme A + 0.0078094 Co2+ + 0.025039 core oligosaccharide lipid A + 0.12988 CTP + 0.0078094 Cu2+ + 0.08898 L-cysteine + 0.011747 dATP + 0.011747 dCTP + 0.011747 dGTP + DNA replication + 0.02504 dTDP-L-rhamnose + 0.011747 dTTP + 0.0078094 Flavin adenine dinucleotide oxidized + 0.0078094 Fe2+ + 0.0078094 Fe3+ + 0.25601 L-glutamine + 0.25601 L-glutamate + 0.5958 Glycine + 0.2091 GTP + 34.7965 Water + 0.092623 L-histidine + 0.28255 L-isoleucine + 0.0078094 potassium + 0.02504 KDO(2)-lipid IV(A) with laurate + 0.43866 L-leucine + 0.33355 L-lysine + 0.14934 L-methionine + 0.0078094 magnesium + 0.0078094 Mn2+ + 0.0078094 Nicotinamide adenine dinucleotide + 0.0078094 Nicotinamide adenine dinucleotide phosphate + 0.18056 L-phenylalanine + 0.21543 L-proline + Protein biosynthesis + 0.0078094 Pyridoxal 5-phosphate + 0.0078094 Riboflavin + RNA transcription + 0.2097 L-serine + 0.0078094 sulfate + 0.24665 L-threonine + 0.055157 L-tryptophan + 0.13425 L-tyrosine + 0.092476 Undecaprenyl diphosphate + 0.14027 UTP + 0.4116 L-valine + 0.0078094 Zinc => 0.092476 Peptidoglycan polymer (n-1 subunits) + 40 ADP + 0.0078094 apoprotein + Produced biomass + 40 proton + 39.9922 hydrogenphosphate + 0.6024 Diphosphate

Biomass reaction combined biomass reaction from model joining: 0.00154825 10-Formyltetrahydrofolate + 0.00154825 2-Demethylmenaquinone 8 + 0.00154825 5-Methyltetrahydrofolate + 0.00545295 acyl carrier protein + 0.0587435 Peptidoglycan polymer (n subunits) + 0.00154825 Adenosylcobalamin + 0.463995 L-alanine + 0.00545295 S-Adenosyl-L-methionine + 0.267485 L-arginine + 0.217755 L-asparagine + 0.217755 L-aspartate + 40.1401 ATP + 0.00545295 calcium(2+) + 0.00545295 Chloride + 0.005324 cardiolipin (tetraoctadecanoyl, n-C18:0) + 0.005324 cardiolipin (14-methyl-hexadecanoyl, anteiso-C17) + 0.005324 cardiolipin (15-methyl-hexadecanoyl, iso-C17) + 0.00545295 Coenzyme A + 0.00545295 Co2+ + 0.025025 core oligosaccharide lipid A + 0.106992 CTP + 0.00545295 Cu2+ + 0.0825635 L-cysteine + 0.014692 dATP + 0.0130765 dCTP + 0.0130765 dGTP + DNA replication + 0.02504 dTDP-L-rhamnose + 0.014692 dTTP + 0.00545295 Flavin adenine dinucleotide oxidized + 0.00545295 Fe2+ + 0.00545295 Fe3+ + 0.23755 L-glutamine + 0.23755 L-glutamate + 0.552835 Glycine + 0.00154825 Reduced glutathione + 0.172255 GTP + 35.1684 Water + 0.0859435 L-histidine + 0.262175 L-isoleucine + 0.00545295 potassium + 0.02504 KDO(2)-lipid IV(A) with laurate + 0.407025 L-leucine + 0.309495 L-lysine + 0.13857 L-methionine + 0.00545295 magnesium + 0.00545295 Mn2+ + 0.00154825 Menaquinone 8 + 0.00545295 Nicotinamide adenine dinucleotide + 0.00545295 Nicotinamide adenine dinucleotide phosphate + 0.005324 phosphatidylethanolamine (dioctadecanoyl, n-C18:0) + 0.005324 Phosphatidylethanolamine (14-methyl-hexadecanoyl, anteiso-C17) + 0.005324 Phosphatidylethanolamine (15-methyl-hexadecanoyl, iso-C17) + 0.005324 Phosphatidylglycerol (dioctadecanoyl, n-C18:0) + 0.005324 Phosphatidylglycerol (14-methyl-hexadecanoyl, anteiso-C17) + 0.005324 Phosphatidylglycerol (15-methyl-hexadecanoyl, iso-C17) + 0.16754 L-phenylalanine + 0.00154825 Protoheme + 0.19989 L-proline + Protein biosynthesis + 0.00154825 Putrescine + 0.00545295 Pyridoxal 5-phosphate + 0.00154825 Ubiquinone-8 + 0.00545295 Riboflavin + RNA transcription + 0.19458 L-serine + 0.00154825 Siroheme + 0.00545295 sulfate + 0.00154825 Spermidine + 0.00154825 5,6,7,8-Tetrahydrofolate + 0.00154825 Thiamine diphosphate + 0.22886 L-threonine + 0.0511795 L-tryptophan + 0.127465 L-tyrosine + 0.0587435 Undecaprenyl diphosphate + 0.115551 UTP + 0.381915 L-valine + 0.00545295 Zinc => 0.0587435 Peptidoglycan polymer (n-1 subunits) + 40 ADP + 0.00545295 apoprotein + Produced biomass + 0.00154825 Cobinamide + 0.00154825 5,6-Dimethylbenzimidazole + 40 proton + 39.9945 hydrogenphosphate + 0.5435 Diphosphate